One subsystem of AalgeraePRA339 (maureencarey/paradigm), a genome-scale metabolic model of an organism or community that the file does not name: 10 reactions and 10 genes.
The model file names no subsystems; reactions are grouped by the subsystem or pathway that their identifiers have in BiGG, VMH, KEGG or MetaCyc, so a group may be only a fragment of its pathway.

reaction | equation | compartment | EC | gene rule | PMID
Triose-phosphate isomerase | Dihydroxyacetone phosphate -> Glyceraldehyde 3-phosphate | cytosol | 5.3.1.1 | H312_01407-t26_1-p1 or H312_02969-t26_1-p1 | -
Glyceraldehyde-3-phosphate dehydrogenase | Glyceraldehyde 3-phosphate + NAD+ + Phosphate -> 3-Phospho-D-glyceroyl phosphate + H+ + NADH | cytosol | 1.2.1.12, 1.2.1.59 | H312_01383-t26_1-p1 | -
Diphosphoglyceromutase | 3-Phospho-D-glyceroyl phosphate -> 2 3 Disphospho D glycerate + H+ | cytosol | 5.4.2.4 | H312_02778-t26_1-p1 | -
Enolase | D-Glycerate 2-phosphate -> H2O + Phosphoenolpyruvate | cytosol | 4.2.1.11 | H312_01500-t26_1-p1 or H312_03497-t26_1-p1 | -
Pyruvate kinase | ADP + H+ + Phosphoenolpyruvate -> ATP + Pyruvate | cytosol | 2.7.1.40 | H312_00888-t26_1-p1 | -
Phosphoglycerate mutase | D-Glycerate 2-phosphate -> 3-Phospho-D-glycerate | cytosol | 5.4.2.11, 5.4.2.12, 5.4.2.1 | H312_02778-t26_1-p1 | -
Phosphoglycerate kinase | 3-Phospho-D-glycerate + ATP -> 3-Phospho-D-glyceroyl phosphate + ADP | cytosol | 2.7.2.3 | H312_01407-t26_1-p1 | -
Alcohol dehydrogenase (ethanol, NADP) | Ethanol + NADP+ -> Acetaldehyde + H+ + NADPH | cytosol | 1.1.1.71, 1.1.1.2 | H312_01173-t26_1-p1 | -
Glucose-6-phosphate isomerase | D-Glucose 6-phosphate -> D-Fructose 6-phosphate | cytosol | 5.3.1.9 | H312_01337-t26_1-p1 | -
Phosphofructokinase | ATP + D-Fructose 6-phosphate -> ADP + D-Fructose 1,6-bisphosphate + H+ | cytosol | 2.7.1.11 | (H312_02188-t26_1-p1 and H312_02188-t26_1-p1) or H312_02188-t26_1-p1 | -

Genes: H312_02188-t26_1-p1, H312_00888-t26_1-p1, H312_01407-t26_1-p1, H312_02969-t26_1-p1, H312_01500-t26_1-p1, H312_03497-t26_1-p1, H312_01383-t26_1-p1, H312_02778-t26_1-p1, H312_01173-t26_1-p1, H312_01337-t26_1-p1

Subsystem: Glycolysis / Gluconeogenesis